Nicotinate and nicotinamide metabolism in Candidatus Gastranaerophilales bacterium HUM_7
Subsystem of 1916228.0 (lanl/friendlyNets), a genome-scale metabolic model of Candidatus Gastranaerophilales bacterium HUM_7. It holds 14 reactions and 10 genes.
The model file names no subsystems; reactions are grouped by the subsystem or pathway that their identifiers have in BiGG, VMH, KEGG or MetaCyc, so a group may be only a fragment of its pathway.

1. Nicotinamide ribonucleotide phosphohydrolase (rxn01670_c0), EC 3.1.3.5
   Nicotinamide ribonucleotide + H2O => N-Ribosylnicotinamide + Phosphate  (cytosol)
   Genes: DAA93913.1 or DAA93579.1

2. N-Ribosylnicotinamide:orthophosphate ribosyltransferase (rxn01646_c0), EC 2.4.2.1
   Phosphate + N-Ribosylnicotinamide <=> Nicotinamide + H+ + Ribose 1-phosphate  (cytosol)
   Genes: DAA95159.1

3. Nicotinate D-ribonucleoside:orthophosphate ribosyltransferase (rxn01647_c0), EC 2.4.2.1
   Phosphate + Nicotinate D-ribonucleoside <=> Niacin + H+ + Ribose 1-phosphate  (cytosol)
   Genes: DAA95159.1

4. Nicotinate D-ribonucleotide:diphosphate phosphoribosyltransferase (rxn01265_c0), EC 2.4.2.11
   PRPP + Niacin => PPi + Nicotinate ribonucleotide  (cytosol)

5. Nicotinate D-ribonucleotide phosphohydrolase (rxn02400_c0), EC 3.1.3.5
   Nicotinate ribonucleotide + H2O => Nicotinate D-ribonucleoside + Phosphate  (cytosol)
   Genes: DAA93913.1 or DAA93579.1

6. Nicotinamide-D-ribonucleotide amidohydrolase (rxn01669_c0), EC 3.5.1.42
   H2O + Nicotinamide ribonucleotide <=> NH3 + Nicotinate ribonucleotide  (cytosol)
   Genes: DAA92437.1

7. ATP:nicotinamide-nucleotide adenylyltransferase (rxn02155_c0), EC 2.7.7.1, 2.7.7.18
   ATP + Nicotinate ribonucleotide <=> Deamido-NAD + PPi  (cytosol)
   Genes: DAA93538.1

8. deamido-NAD+:ammonia ligase (AMP-forming) (rxn00138_c0), EC 6.3.1.5, 6.3.5.1
   ATP + NH3 + Deamido-NAD => NAD + PPi + AMP + 2 H+  (cytosol)
   Genes: DAA92704.1

9. ATP:nicotinamide-nucleotide adenylyltransferase (rxn00105_c0), EC 2.7.7.1, 2.7.7.18
   ATP + Nicotinamide ribonucleotide => NAD + PPi  (cytosol)
   Genes: DAA93538.1

10. ATP:NAD+ 2'-phosphotransferase (rxn00077_c0), EC 2.7.1.23
   ATP + NAD => NADP + ADP + H+  (cytosol)
   Genes: DAA91566.1

11. L-aspartate:oxygen oxidoreductase (rxn00338_c0), EC 1.4.3.16
   O2 + L-Aspartate => H2O2 + H+ + Iminoaspartate  (cytosol)
   Genes: DAA94808.1

12. glycerone phosphate:iminosuccinate alkyltransferase (cyclizing) (rxn02988_c0), EC 2.5.1.72
   Glycerone-phosphate + Iminoaspartate => Quinolinate + 2 H2O + Phosphate  (cytosol)
   Genes: DAA95005.1

13. Nicotinate-nucleotide:pyrophosphate phosphoribosyltransferase (carboxylating) (rxn02402_c0), EC 2.4.2.19
   H+ + PRPP + Quinolinate => CO2 + PPi + Nicotinate ribonucleotide  (cytosol)
   Genes: DAA94814.1

14. L-aspartate:NADP+ oxidoreductase (deaminating) (rxn05117_c0), EC 1.4.1.21
   NADP + L-Aspartate => NADPH + 2 H+ + Iminoaspartate  (cytosol)

Genes: DAA95005.1, DAA93913.1, DAA93579.1, DAA92437.1, DAA94814.1, DAA93538.1, DAA95159.1, DAA91566.1, DAA94808.1, DAA92704.1